One subsystem of EMBL GEMs Methylovorus glucosetrophus SIP3 4, a genome-scale metabolic model of Methylovorus glucosetrophus SIP3 4: 3 reactions and 2 genes.
The model file names no subsystems; reactions are grouped by the subsystem or pathway that their identifiers have in BiGG, VMH, KEGG or MetaCyc, so a group may be only a fragment of its pathway.

- L-Homoserine + NAD+ ⇌ L-Aspartate 4-semialdehyde + H+ + NADH in the cytosol. HSDx (EC 1.1.1.3), encoded by WP_015829678.1.
- L-Allo-threonine → Acetaldehyde + Glycine in the cytosol. L-allo-Threonine Aldolase (EC 4.1.2.5), encoded by WP_015829639.1.
- L-Threonine → Acetaldehyde + Glycine in the cytosol. Threonine aldolase (EC 4.1.2.5), encoded by WP_015829639.1.

Genes: WP_015829678.1, WP_015829639.1

Subsystem: Glycine, serine, alanine, and threonine metabolism